Methylglyoxal Metabolism in an organism or community that the file does not name
Subsystem of iECO103_1326 (pascalaldo/bigg_models_data), a genome-scale metabolic model of an organism or community that the file does not name. It holds 9 reactions and 8 genes.
The model file names no subsystems; reactions are grouped by the subsystem or pathway that their identifiers have in BiGG, VMH, KEGG or MetaCyc, so a group may be only a fragment of its pathway.

- Aminoacetone + H2O + O2 → Hydrogen peroxide + Methylglyoxal + Ammonium in the cytosol. Aminoacetone:oxygen oxidoreductase(deaminating)(flavin-containing) (EC 1.4.3.21, 1.4.3.4, 1.4.3.6), no gene assigned.
- H+ + Methylglyoxal + Nicotinamide adenine dinucleotide phosphate - reduced → Acetol + Nicotinamide adenine dinucleotide phosphate in the cytosol. aldose reductase (methylglyoxal) (EC 1.1.1, 1.1.1.-), encoded by ECO103_3694 or ECO103_0201 or ECO103_1967 or ECO103_3685.
- H2O + Methylglyoxal → H+ + D-Lactate in the cytosol. glyoxalase III (EC 4.2.1.130), no gene assigned.
- H+ + Methylglyoxal + Nicotinamide adenine dinucleotide - reduced → D-Lactaldehyde + Nicotinamide adenine dinucleotide in the cytosol. D-Lactaldehyde:NAD+ 1-oxidoreductase (EC 1.1.1.78, 1.1.1.79), encoded by ECO103_4702.
- H+ + D-Lactaldehyde + Nicotinamide adenine dinucleotide - reduced ⇌ (R)-Propane-1,2-diol + Nicotinamide adenine dinucleotide in the cytosol. lacaldehyde reductase (R-propane-1,2-diol forming) (EC 1.1.1.77), no gene assigned.
- H+ + Methylglyoxal + Nicotinamide adenine dinucleotide phosphate - reduced → L-Lactaldehyde + Nicotinamide adenine dinucleotide phosphate in the cytosol. L-Lactaldehyde:NADP+ 1-oxidoreductase (EC 1.1.1.283, 1.2.1.49), no gene assigned.
- Reduced glutathione + Methylglyoxal → (R)-S-Lactoylglutathione in the cytosol. lactoylglutathione lyase (EC 4.4.1.5), encoded by ECO103_1792.
- H2O + (R)-S-Lactoylglutathione → Reduced glutathione + H+ + D-Lactate in the cytosol. hydroxyacylglutathione hydrolase (EC 3.1.2.6), encoded by ECO103_0206.
- Dihydroxyacetone phosphate → Methylglyoxal + Phosphate in the cytosol. methylglyoxal synthase (EC 4.2.3.3), encoded by ECO103_1009.

Genes: ECO103_3694, ECO103_0201, ECO103_1967, ECO103_3685, ECO103_0206, ECO103_4702, ECO103_1792, ECO103_1009